One subsystem of CAG-269_sp944387495 (ParkinsonLab/Chicken_microbiome), a genome-scale metabolic model of an organism or community that the file does not name: 3 reactions and 2 genes.

1. Formate:tetrahydrofolate ligase (ADP-forming), EC 6.3.4.3
   ATP + Formate + Tetrahydrofolate → Phosphate + ADP + 10-Formyltetrahydrofolate  (cytosol)
   Genes: k141_473_1817_156
   KEGG R00943; MetaNetX MNXR99672

2. 5,10-Methenyltetrahydrofolate 5-hydrolase(decyclizing), EC 3.5.4.9
   H2O + 5-10-Methenyltetrahydrofolate ⇌ H+ + 10-Formyltetrahydrofolate  (cytosol)
   Genes: k141_297_1494_2315
   KEGG R01655; MetaNetX MNXR101748

3. 5,10-methylenetetrahydrofolate:NADP+ oxidoreductase, EC 1.5.1.5
   NADP + 5-10-Methylenetetrahydrofolate ⇌ NADPH + 5-10-Methenyltetrahydrofolate  (cytosol)
   Genes: k141_297_1494_2315
   KEGG R01220; MetaNetX MNXR101749

Subsystem: LWP-GS